Secondary transporters in an organism or community that the file does not name
Subsystem of 459 (emmaatlls/git_repository_emma), a genome-scale metabolic model of an organism or community that the file does not name. It holds 3 reactions and 2 genes.
The model file names no subsystems; reactions are grouped by the subsystem or pathway that their identifiers have in BiGG, VMH, KEGG or MetaCyc, so a group may be only a fragment of its pathway.

1. GALt2_3
   Beta D-Galactose [extracellular space] + H+ [extracellular space] -> Beta D-Galactose [cytosol] + H+ [cytosol]

2. Major Facilitator(MFS) TCDB:2.A.18.6.3 (r1143)
   L-Aspartate [extracellular space] + Sodium [extracellular space] -> L-Aspartate [cytosol] + Sodium [cytosol]
   Genes: FOINLA_05825

3. Major Facilitator(MFS) TCDB:2.A.1.14.6 (r2136)
   Sodium [extracellular space] + Phosphate [extracellular space] -> Sodium [cytosol] + Phosphate [cytosol]
   Genes: FOINLA_03096